AraGEM (desmondlun/MOST): Carbon fixation
Organism: Arabidopsis thaliana
44 reactions and 71 genes.

reaction | equation | compartment | EC | gene rule | PMID
malate oxidoreductase, putative | (S)-Malate_c + NAD+ => Pyruvate_c + CO2_c + NADH | cytosol | 1.1.1.38, 4.1.1.3 | - | -
phosphoenolpyruvate carboxylase, putative / PEP carboxylase, putative (PPC1) | Orthophosphate_c + Oxaloacetate_c <=> H2O_c + Phosphoenolpyruvate_c + CO2_c | cytosol | 4.1.1.31 | PPC1 [AT1G53310] or PPC4 [AT1G68750] or PPC2 [AT2G42600] or PPC3 [AT3G14940] | -
fructose-1,6-bisphosphatase, putative / D-fructose-1,6-bisphosphate 1-phosphohydrolase, putative / FBPase, putative | D-Fructose 1,6-bisphosphate + H2O_c => D-Fructose 6-phosphate + Orthophosphate_c | cytosol | 3.1.3.11 | FBP [AT1G43670] or HCEF1 [AT3G54050] | -
glyceraldehyde 3-phosphate dehydrogenase, chloroplast, putative / NADP-dependent glyceraldehydephosphate dehydrogenase, putative | (2R)-2-Hydroxy-3-(phosphonooxy)-propanal_c + Orthophosphate_c + NAD+ <=> 3-Phospho-D-glyceroyl phosphate + NADH + H+_c | cytosol | 1.2.1.12, 1.2.1.13, 1.2.1.59 | GAPA-2 [AT1G12900] or GAPC2 [AT1G13440] or GAPCP-2 [AT1G16300] or GAPB [AT1G42970] or GAPCP-1 [AT1G79530] or GAPC1 [AT3G04120] or GAPA [AT3G26650] | -
phosphoglycerate kinase, putative | ATP_c + 3-Phospho-D-glycerate_c <=> ADP_c + 3-Phospho-D-glyceroyl phosphate | cytosol | 2.7.2.3 | AT1G56190 or PGK [AT1G79550] or PGK1 [AT3G12780] | -
pyruvate kinase, putative | ADP_c + Phosphoenolpyruvate_c => ATP_c + Pyruvate_c | cytosol | 2.7.1.40 | PKp3 [AT1G32440] or AT3G04050 or AT3G25960 or AT3G49160 or AT3G52990 or AT3G55650 or AT3G55810 or AT4G26390 or AT5G08570 or PKP-BETA1 [AT5G52920] or AT5G56350 or AT5G63680 | -
phosphoenolpyruvate carboxykinase [ATP], putative / PEP carboxykinase, putative / PEPCK, putative | ATP_c + Oxaloacetate_c => ADP_c + Phosphoenolpyruvate_c + CO2_c | cytosol | 4.1.1.49 | PCK1 [AT4G37870] or PCK2 [AT5G65690] | -
pyruvate kinase, putative | NDP + Phosphoenolpyruvate_c => Nucleoside triphosphate + Pyruvate_c | cytosol | 2.7.1.40 | PKp3 [AT1G32440] or AT3G04050 or AT3G25960 or AT3G49160 or AT3G52990 or AT3G55650 or AT3G55810 or AT4G26390 or AT5G08570 or PKP-BETA1 [AT5G52920] or AT5G56350 or AT5G63680 | -
alanine aminotransferase, putative | L-Alanine_c + 2-Oxoglutarate_c <=> Pyruvate_c + L-Glutamate_c | cytosol | 2.6.1.2 | AOAT2 [AT1G70580] | -
aspartate aminotransferase, cytoplasmic isozyme 2 / transaminase A (ASP4) | L-Aspartate_c + 2-Oxoglutarate_c <=> Oxaloacetate_c + L-Glutamate_c | cytosol | 2.6.1.1 | ASP4 [AT1G62800] or ASP1 [AT2G30970] or ASP5 [AT4G31990] or ASP3 [AT5G11520] or ASP2 [AT5G19550] | -
malate dehydrogenase, cytosolic, putative | (S)-Malate_c + NAD+ <=> Oxaloacetate_c + NADH + H+_c | cytosol | 1.1.1.37 | c-NAD-MDH1 [AT1G04410] or mMDH1 [AT1G53240] or PMDH1 [AT2G22780] or mMDH2 [AT3G15020] or MDH [AT3G47520] or PMDH2 [AT5G09660] or c-NAD-MDH2 [AT5G43330] or c-NAD-MDH3 [AT5G56720] or AT5G58330 | -
phosphoribulokinase (PRK) / phosphopentokinase | ATP_c + D-Ribulose 5-phosphate => ADP_c + D-Ribulose 1,5-bisphosphate | cytosol | 2.7.1.19 | PRK [AT1G32060] | -
sedoheptulose-1,7-bisphosphatase, chloroplast / sedoheptulose-bisphosphatase | Sedoheptulose 1,7-bisphosphate + H2O_c => Sedoheptulose 7-phosphate + Orthophosphate_c | cytosol | 3.1.3.11 | FBP [AT1G43670] or HCEF1 [AT3G54050] | -
malate oxidoreductase, putative | (S)-Malate_p + NADP+ => Pyruvate_p + CO2_p + NADPH | plastid | 1.1.1.38, 1.1.1.39, 4.1.1.3 | NAD-ME2 [AT4G00570] | -
ribulose bisphosphate carboxylase small chain 1A / RuBisCO small subunit 1A (RBCS-1A) (ATS1A) | D-Ribulose 1,5-bisphosphate + CO2_p + H2O_p => 2 3-Phospho-D-glycerate_p | plastid | 4.1.1.39 | rbcL [ARTHCP030] or RBCS1A [AT1G67090] or RBCS3B [AT5G38410] or RBCS2B [AT5G38420] or RBCS1B [AT5G38430] | -
phosphoglycerate kinase, putative | ATP_p + 3-Phospho-D-glycerate_p <=> ADP_p + 3-Phospho-D-glyceroyl phosphate | plastid | 2.7.2.3 | AT1G56190 or PGK [AT1G79550] or PGK1 [AT3G12780] | -
glyceraldehyde 3-phosphate dehydrogenase A, chloroplast (GAPA) / NADP-dependent glyceraldehydephosphate dehydrogenase subunit A | (2R)-2-Hydroxy-3-(phosphonooxy)-propanal_p + Orthophosphate_p + NAD+ <=> 3-Phospho-D-glyceroyl phosphate + NADH + H+_p | plastid | 1.2.1.12, 1.2.1.59 | GAPA-2 [AT1G12900] or GAPC2 [AT1G13440] or GAPCP-2 [AT1G16300] or GAPB [AT1G42970] or GAPCP-1 [AT1G79530] or GAPC1 [AT3G04120] | -
glyceraldehyde 3-phosphate dehydrogenase, chloroplast, putative / NADP-dependent glyceraldehydephosphate dehydrogenase, putative | (2R)-2-Hydroxy-3-(phosphonooxy)-propanal_p + Orthophosphate_p + NADP+ <=> 3-Phospho-D-glyceroyl phosphate + NADPH + H+_p | plastid | 1.2.1.59 | - | -
malate dehydrogenase [NAD], chloroplast (MDH) | (S)-Malate_p + NAD+ <=> Oxaloacetate_p + NADH + H+_p | plastid | 1.1.1.37 | c-NAD-MDH1 [AT1G04410] or mMDH1 [AT1G53240] or PMDH1 [AT2G22780] or mMDH2 [AT3G15020] or MDH [AT3G47520] or PMDH2 [AT5G09660] or c-NAD-MDH2 [AT5G43330] or c-NAD-MDH3 [AT5G56720] or AT5G58330 | -
malate dehydrogenase [NADP], chloroplast, putative | (S)-Malate_p + NADP+ <=> Oxaloacetate_p + NADPH + H+_p | plastid | 1.1.1.82 | - | -
aspartate aminotransferase, chloroplast (transaminase A/Asp3) | L-Aspartate + 2-Oxoglutarate_p <=> Oxaloacetate_p + L-Glutamate_p | plastid | 2.6.1.1 | ASP4 [AT1G62800] or ASP1 [AT2G30970] or ASP5 [AT4G31990] or ASP3 [AT5G11520] or ASP2 [AT5G19550] | -
alanine aminotransferase, putative | L-Alanine + 2-Oxoglutarate_p <=> Pyruvate_p + L-Glutamate_p | plastid | 2.6.1.2 | AOAT2 [AT1G70580] | -
pyruvate phosphate dikinase family protein | ATP_p + Pyruvate_p + Orthophosphate_p => AMP + Phosphoenolpyruvate_p + Pyrophosphate_p | plastid | 2.7.9.1 | PPDK [AT4G15530] | -
pyruvate kinase, putative | ADP_p + Phosphoenolpyruvate_p => ATP_p + Pyruvate_p | plastid | 2.7.1.40 | PKp3 [AT1G32440] or AT3G04050 or AT3G25960 or AT3G49160 or AT3G52990 or AT3G55650 or AT3G55810 or AT4G26390 or AT5G08570 or PKP-BETA1 [AT5G52920] or AT5G56350 or AT5G63680 | -
phosphoribulokinase (PRK) / phosphopentokinase | ATP_p + D-Ribulose 5-phosphate => ADP_p + D-Ribulose 1,5-bisphosphate | plastid | 2.7.1.19 | PRK [AT1G32060] | -
malate dehydrogenase [NAD], mitochondrial | (S)-Malate_m + NAD+ <=> Oxaloacetate_m + NADH + H+_m | mitochondrion | 1.1.1.37 | c-NAD-MDH1 [AT1G04410] or mMDH1 [AT1G53240] or PMDH1 [AT2G22780] or mMDH2 [AT3G15020] or MDH [AT3G47520] or PMDH2 [AT5G09660] or c-NAD-MDH2 [AT5G43330] or c-NAD-MDH3 [AT5G56720] or AT5G58330 | -
malate dehydrogenase [NADP], chloroplast, putative | (S)-Malate_m + NADP+ <=> Oxaloacetate_m + NADPH + H+_m | mitochondrion | 1.1.1.82 | - | - Closed in the default model.
aspartate aminotransferase, mitochondrial / transaminase A (ASP1) | L-Aspartate_m + 2-Oxoglutarate_m <=> Oxaloacetate_m + L-Glutamate_m | mitochondrion | 2.6.1.1 | ASP4 [AT1G62800] or ASP1 [AT2G30970] or ASP5 [AT4G31990] or ASP3 [AT5G11520] or ASP2 [AT5G19550] | -
malate dehydrogenase, glyoxysomal, putative | (S)-Malate_x + NAD+_x <=> Oxaloacetate_x + NADH_x + H+_x | peroxisome | 1.1.1.37 | c-NAD-MDH1 [AT1G04410] or mMDH1 [AT1G53240] or PMDH1 [AT2G22780] or mMDH2 [AT3G15020] or MDH [AT3G47520] or PMDH2 [AT5G09660] or c-NAD-MDH2 [AT5G43330] or c-NAD-MDH3 [AT5G56720] or AT5G58330 | -
fructose-bisphosphate aldolase, putative | beta-D-Fructose 1,6-bisphosphate <=> Glycerone phosphate_c + (2R)-2-Hydroxy-3-(phosphonooxy)-propanal_c | cytosol | 4.1.2.13 | PDE345 [AT2G01140] or FBA1 [AT2G21330] or FBA6 [AT2G36460] or FBA8 [AT3G52930] or FBA7 [AT4G26520] or FBA5 [AT4G26530] or FBA2 [AT4G38970] or FBA4 [AT5G03690] | -
triosephosphate isomerase, chloroplast, putative | (2R)-2-Hydroxy-3-(phosphonooxy)-propanal_c <=> Glycerone phosphate_c | cytosol | 5.3.1.1 | TIM [AT2G21170] or TPI [AT3G55440] | -
fructose-bisphosphate aldolase, putative | Glycerone phosphate_c + D-Erythrose 4-phosphate => Sedoheptulose 1,7-bisphosphate | cytosol | 4.1.2.13 | PDE345 [AT2G01140] or FBA1 [AT2G21330] or FBA6 [AT2G36460] or FBA8 [AT3G52930] or FBA7 [AT4G26520] or FBA5 [AT4G26530] or FBA2 [AT4G38970] or FBA4 [AT5G03690] | -
transketolase, putative | D-Sedoheptulose 7-phosphate + (2R)-2-Hydroxy-3-(phosphonooxy)-propanal_c <=> D-Ribose 5-phosphate + D-Xylulose 5-phosphate | cytosol | 2.2.1.1 | AT2G45290 or AT3G60750 | -
ribose 5-phosphate isomerase-related | D-Ribose 5-phosphate <=> D-Ribulose 5-phosphate | cytosol | 5.3.1.6 | RSW10 [AT1G71100] or RPI2 [AT2G01290] or EMB3119 [AT3G04790] | -
ribulose-phosphate 3-epimerase, cytosolic, putative / pentose-5-phosphate 3-epimerase, putative | D-Ribulose 5-phosphate <=> D-Xylulose 5-phosphate | cytosol | 5.1.3.1 | AT1G63290 or AT3G01850 or RPE [AT5G61410] | -
fructose-bisphosphate aldolase, putative | beta-D-Fructose 1,6-bisphosphate <=> Glycerone phosphate_p + (2R)-2-Hydroxy-3-(phosphonooxy)-propanal_p | plastid | 4.1.2.13 | PDE345 [AT2G01140] or FBA1 [AT2G21330] or FBA6 [AT2G36460] or FBA8 [AT3G52930] or FBA7 [AT4G26520] or FBA5 [AT4G26530] or FBA2 [AT4G38970] or FBA4 [AT5G03690] | -
triosephosphate isomerase, chloroplast, putative | (2R)-2-Hydroxy-3-(phosphonooxy)-propanal_p <=> Glycerone phosphate_p | plastid | 5.3.1.1 | TIM [AT2G21170] or TPI [AT3G55440] | -
fructose-bisphosphate aldolase, putative | Glycerone phosphate_p + D-Erythrose 4-phosphate => Sedoheptulose 1,7-bisphosphate | plastid | 4.1.2.13 | PDE345 [AT2G01140] or FBA1 [AT2G21330] or FBA6 [AT2G36460] or FBA8 [AT3G52930] or FBA7 [AT4G26520] or FBA5 [AT4G26530] or FBA2 [AT4G38970] or FBA4 [AT5G03690] | -
sedoheptulose-1,7-bisphosphatase, chloroplast / sedoheptulose-bisphosphatase | Sedoheptulose 1,7-bisphosphate + H2O_p => Sedoheptulose 7-phosphate + Orthophosphate_p | plastid | 3.1.3.11 | FBP [AT1G43670] or HCEF1 [AT3G54050] | -
fructose-bisphosphate aldolase, putative | Glycerone phosphate_p + (2R)-2-Hydroxy-3-(phosphonooxy)-propanal_p => D-Fructose 1,6-bisphosphate | plastid | 4.1.2.13 | PDE345 [AT2G01140] or FBA1 [AT2G21330] or FBA6 [AT2G36460] or FBA8 [AT3G52930] or FBA7 [AT4G26520] or FBA5 [AT4G26530] or FBA2 [AT4G38970] or FBA4 [AT5G03690] | -
fructose-1,6-bisphosphatase, putative / D-fructose-1,6-bisphosphate 1-phosphohydrolase, putative / FBPase, putative | D-Fructose 1,6-bisphosphate + H2O_p => D-Fructose 6-phosphate + Orthophosphate_p | plastid | 3.1.3.11 | FBP [AT1G43670] or HCEF1 [AT3G54050] | -
transketolase, putative | D-Sedoheptulose 7-phosphate + (2R)-2-Hydroxy-3-(phosphonooxy)-propanal_p <=> D-Ribose 5-phosphate + D-Xylulose 5-phosphate | plastid | 2.2.1.1 | AT2G45290 or AT3G60750 | -
ribose 5-phosphate isomerase-related | D-Ribose 5-phosphate <=> D-Ribulose 5-phosphate | plastid | 5.3.1.6 | RSW10 [AT1G71100] or RPI2 [AT2G01290] or EMB3119 [AT3G04790] | -
ribulose-phosphate 3-epimerase, cytosolic, putative / pentose-5-phosphate 3-epimerase, putative | D-Ribulose 5-phosphate <=> D-Xylulose 5-phosphate | plastid | 5.1.3.1 | AT1G63290 or AT3G01850 or RPE [AT5G61410] | -